KBase model GCF_000063525.1: Fructose and mannose metabolism
Organism: Synechococcus sp. RCC307
5 reactions and 6 genes.
The model file names no subsystems; reactions are grouped by the subsystem or pathway that their identifiers have in BiGG, VMH, KEGG or MetaCyc, so a group may be only a fragment of its pathway.

- GTP + D-Mannose1-phosphate <=> PPi + GDP-mannose in the cytosol. GTP:alpha-D-mannose-1-phosphate guanylyltransferase (EC 2.7.7.13), encoded by SYNRCC307_RS01040. KEGG R00885.
- GDP-mannose => H2O + GDP-4-dehydro-D-rhamnose in the cytosol. GDP-mannose 4,6-hydro-lyase (GDP-4-dehydro-6-deoxy-D-mannose-forming) (EC 4.2.1.47), encoded by SYNRCC307_RS00985. KEGG R00888.
- NADP + GDP-L-fucose <=> NADPH + H+ + GDP-4-dehydro-D-rhamnose in the cytosol. GDP-L-fucose:NADP+ 4-oxidoreductase (3,5-epimerizing) (EC 1.1.1.271), encoded by SYNRCC307_RS00990. KEGG R05692.
- GDP + D-Mannose1-phosphate <=> Phosphate + GDP-mannose in the cytosol. GDP:D-mannose-1-phosphate guanylyltransferase (EC 2.7.7.22), encoded by SYNRCC307_RS07435 and SYNRCC307_RS03095. KEGG R00883.
- D-fructose-1-phosphate <=> Glycerone-phosphate + D-Glyceraldehyde in the cytosol. D-Fructose 1-phosphate D-glyceraldehyde-3-phosphate-lyase (EC 4.1.2.13), encoded by SYNRCC307_RS07135. KEGG R02568.